One subsystem of bin_002 (David-Lee86/min-com-choc), a genome-scale metabolic model of an organism or community that the file does not name: 4 reactions and 10 genes.

reaction | equation | compartment | EC | gene rule | PMID
RXN-16629 | an oleoyl-[acp] + a malonyl-[acp] + H+ -> an (11Z)-3-oxo-icos-11-enoyl-[acp] + a soluble [acyl-carrier protein] + CO2 | cytosol | - | bin_002_contig18_119757_120770_- | -
RXN-16630 | an (11Z)-3-oxo-icos-11-enoyl-[acp] + NADPH + H+ -> a (3R,11Z)-3-hydroxy-icos-11-enoyl-[acp] + NADP+ | cytosol | - | (bin_002_contig13_344315_344782_-) or (bin_002_contig14_157193_158032_-) or (bin_002_contig24_7584_8228_+) or (bin_002_contig13_343989_344306_-) or (bin_002_contig18_120774_121496_-) | -
RXN-16631 | a (3R,11Z)-3-hydroxy-icos-11-enoyl-[acp] -> a (2E,11Z)-icosa-2,11-dienoyl-[acp] + H2O | cytosol | - | (bin_002_contig18_118653_119066_-) or (bin_002_contig18_123790_124233_-) | -
RXN-16632 | a (2E,11Z)-icosa-2,11-dienoyl-[acp] + NADH + H+ -> a gondoyl-[acp] + NAD+ | cytosol | - | (bin_002_contig12_293278_294207_+) or (bin_002_contig18_114899_115657_-) | -

Genes: bin_002_contig13_344315_344782_-, bin_002_contig14_157193_158032_-, bin_002_contig24_7584_8228_+, bin_002_contig13_343989_344306_-, bin_002_contig18_120774_121496_-, bin_002_contig12_293278_294207_+, bin_002_contig18_114899_115657_-, bin_002_contig18_119757_120770_-, bin_002_contig18_118653_119066_-, bin_002_contig18_123790_124233_-

Subsystem: gondoate biosynthesis (anaerobic)